One subsystem of GCA_000024265.1 (dienerlab/2026_strain_course), a genome-scale metabolic model of an organism or community that the file does not name: 5 reactions and 1 gene.

1. glutamine racemase, EC 5.1.1.10, 5.1.1.1
   L-Glutamine <=> D-Glutamine  (cytosol)
   Genes: CP001726_1_2781

2. serine racemase, EC 5.1.1.10, 5.1.1.1
   L-Serine <=> D-Serine  (cytosol)
   Genes: CP001726_1_2781

3. ornithine racemase, EC 5.1.1.10, 5.1.1.1
   Ornithine <=> D-Ornithine  (cytosol)
   Genes: CP001726_1_2781

4. 2-Amino-3-mercaptopropionic acid racemase, EC 5.1.1.10, 5.1.1.1
   L-Cysteine <=> D-Cysteine  (cytosol)
   Genes: CP001726_1_2781

5. amino-acid racemase, EC 5.1.1.10, 5.1.1.1
   L-Amino acid <=> D-Amino acid  (cytosol)
   Genes: CP001726_1_2781

Subsystem: PWY-8140